# Sulfur cycle - Gilliamella apis
KEGG pathway gaq01320
Organism: Gilliamella apis (Prokaryotes > Bacteria > other Gammaproteobacteria > Gilliamella)
The steps and any description are KEGG's general ones. This genome's genes are matched to them by orthology.
Class: Pathway map

[Reactions]
  Hydrogen sulfide => L-Cysteine. O-Acetyl-L-serine + Hydrogen sulfide <=> L-Cysteine + Acetate (R00897, EC 2.5.1.47). Catalysed by cysteine synthase: cysK (RAM11_06200).

[Modules complete in this genome]
  Cysteine biosynthesis, serine => cysteine (M00021)
